iECABU_c1320 (pascalaldo/bigg_models_data): genome-scale metabolic model of an organism or community that the file does not name
File iECABU_c1320.xml in the GitHub repository pascalaldo/bigg_models_data.

The model has 2733 reactions, 1945 metabolites and 1321 genes. Metabolites by compartment: cytosol 1085, periplasm 475, extracellular space 385.
The model file names no subsystems; reactions are grouped by the subsystem or pathway that their identifiers have in BiGG, VMH, KEGG or MetaCyc, so a group may be only a fragment of its pathway.

Subsystems (reactions, genes):
- Transport, Inner Membrane: 333, 238
- Transport, Outer Membrane Porin: 289, 7
- Glycerophospholipid metabolism: 248, 26
- Cofactor and Prosthetic Group Biosynthesis: 228, 179
- Exchange and demand reactions: 219, 0
- Exchange/demand reaction: 173, 0
- Alternate Carbon Metabolism: 173, 152
- Nucleotide Salvage Pathway: 141, 85
- Cell Envelope Biosynthesis: 134, 53
- Inorganic Ion Transport and Metabolism: 120, 81
- Lipopolysaccharide Biosynthesis / Recycling: 69, 51
- Membrane Lipid Metabolism: 49, 15
- Transport, Outer Membrane: 47, 26
- Oxidative Phosphorylation: 45, 84
- Arginine and proline metabolism: 41, 39
- Murein Recycling: 37, 28
- Transport: 27, 27
- Purine and Pyrimidine Biosynthesis: 25, 22
- Tyrosine, Tryptophan, and Phenylalanine Metabolism: 23, 24
- tRNA charging: 22, 23
- Glycolysis / Gluconeogenesis: 22, 32
- Reactions with no subsystem: 19, 24
- Valine, leucine, and isoleucine metabolism: 17, 17
- Threonine and Lysine Metabolism: 17, 17
- Murein Biosynthesis: 15, 10
- Citric Acid Cycle: 14, 21
- Cysteine Metabolism: 14, 23
- Methionine Metabolism: 14, 13
- Glycine and Serine Metabolism: 14, 14
- Pyruvate metabolism: 12, 28
- Pentose phosphate pathway: 12, 13
- Nitrogen metabolism: 11, 17
- Histidine metabolism: 10, 9
- Methylglyoxal Metabolism: 9, 8
- Alanine and Aspartate Metabolism: 9, 12
- Folate Metabolism: 9, 10
- Anaplerotic Reactions: 8, 10
- Transport, periplasmatic: 7, 2
- Glutamate metabolism: 6, 9
- Glyoxylate Metabolism: 4, 4
- Lysine metabolism: 3, 3
- Alternate Carbon source: 3, 5
- Alternate Carbon: 2, 1
- Biomass and maintenance functions: 2, 1
- ROS Detoxification: 2, 4
- Respiration: 2, 1
- Glycine, serine, alanine, and threonine metabolism: 2, 2
- iron metabolism: 2, 2
- penicillin breakdown: 2, 4
- NAD Metabolism: 2, 3
- Glycine, serine and threonine metabolism: 1, 1
- Alternate Carbon and Nitrogen source, Amines and Polyamines Metabolism: 1, 1
- Other Amino Acid Metabolism: 1, 1
- Sulfite metabolism: 1, 1
- Iron uptake and metabolism: 1, 3
- Glutathione metabolism: 1, 1
- Butanoate metabolism: 1, 1
- Ubiquinone and other terpenoid-quinone biosynthesis: 1, 1
- Selenoamino acid metabolism: 1, 1
- Sulfur metabolism: 1, 2
- Cofactor and Prosthetic Group Metabolism: 1, 4
- Nucleotides and nucleic acids: 1, 0
- Translation: 1, 1
- Fatty acid oxidation: 1, 1
- Purine synthesis: 1, 1
- Tryptophan metabolism: 1, 1
- Transport, extracellular: 1, 0
- Benzoate degradation: 1, 1
- siderophore biosynthesis: 1, 1
- Aromatic Acid Breakdown: 1, 4
- Pyrimidine metabolism: 1, 1
- Fructose and mannose metabolism: 1, 1
- Ubiquinone Biosynthesis: 1, 1
- Carbohydrate Metabolism: 1, 1
- TCA cycle: 1, 1

Biomass reaction E. coli biomass objective function (iJO1366) - WT - with 53.95 GAM estimate: 0.000223 10-Formyltetrahydrofolate [cytosol] + 0.000223 2-Demethylmenaquinol 8 [cytosol] + 2.5e-05 [2Fe-2S] iron-sulfur cluster [cytosol] + 0.000248 [4Fe-4S] iron-sulfur cluster [cytosol] + 0.000223 5-Methyltetrahydrofolate [cytosol] + 0.000279 Acetyl-CoA [cytosol] + 0.000223 Adenosylcobalamin [cytosol] + 0.499149 L-Alanine [cytosol] + 0.000223 S-Adenosyl-L-methionine [cytosol] + 0.28742 L-Arginine [cytosol] + 0.234232 L-Asparagine [cytosol] + 0.234232 L-Aspartate [cytosol] + 54.12 ATP [cytosol] + 0.000116 bis-molybdopterin guanine dinucleotide [cytosol] + 2e-06 Biotin [cytosol] + 0.004952 Calcium [cytosol] + 0.000223 chorismate [cytosol] + 0.004952 Chloride [cytosol] + 0.002944 cardiolipin (tetrahexadecanoyl, n-C16:0) [periplasm] + 0.00229 cardiolipin (tetrahexadec-9-enoyl, n-C16:1) [periplasm] + 0.00118 cardiolipin (tetraoctadec-11-enoyl, n-C18:1) [periplasm] + 0.000168 Coenzyme A [cytosol] + 2.4e-05 Co2+ [cytosol] + 0.008151 core oligosaccharide lipid A [extracellular space] + 0.129799 CTP [cytosol] + 0.000674 Cu2+ [cytosol] + 0.088988 L-Cysteine [cytosol] + 0.024805 dATP [cytosol] + 0.025612 dCTP [cytosol] + 0.025612 dGTP [cytosol] + 0.024805 dTTP [cytosol] + 0.000223 Enterochelin [cytosol] + 0.000223 Flavin adenine dinucleotide oxidized [cytosol] + 0.006388 Fe2+ [cytosol] + 0.007428 Fe3+ [cytosol] + 0.255712 L-Glutamine [cytosol] + 0.255712 L-Glutamate [cytosol] + 0.595297 Glycine [cytosol] + 0.154187 Glycogen [cytosol] + 0.000223 Reduced glutathione [cytosol] + 0.209121 GTP [cytosol] + 48.7529 H2O [cytosol] + 0.000223 Heme O [cytosol] + 0.092056 L-Histidine [cytosol] + 0.282306 L-Isoleucine [cytosol] + 0.18569 potassium [cytosol] + 0.437778 L-Leucine [cytosol] + 3e-06 lipoate (protein bound) [cytosol] + 0.333448 L-Lysine [cytosol] + 3.1e-05 Malonyl-CoA [cytosol] + 0.149336 L-Methionine [cytosol] + 0.008253 magnesium [cytosol] + 0.000223 5,10-Methylenetetrahydrofolate [cytosol] + 0.000658 Mn2+ [cytosol] + 7e-06 Molybdate [cytosol] + 7e-06 molybdopterin cytosine dinucleotide [cytosol] + 7e-06 molybdopterin guanine dinucleotide [cytosol] + 0.000223 Menaquinol 8 [cytosol] + 0.001345 two linked disacharide tripeptide murein units (uncrosslinked, middle of chain) [periplasm] + 0.000605 two disacharide linked murein units, tripeptide crosslinked tetrapeptide (A2pm->D-ala) (middle of chain) [periplasm] + 0.005381 two linked disacharide tetrapeptide murein units (uncrosslinked, middle of chain) [periplasm] + 0.005448 two disacharide linked murein units, tetrapeptide corsslinked tetrapeptide (A2pm->D-ala) (middle of chain) [periplasm] + 0.000673 three disacharide linked murein units (tetrapeptide crosslinked tetrapeptide (A2pm->D-ala) & tetrapeptide corsslinked tetrapeptide (A2pm->D-ala)) (middle of chain) [periplasm] + 0.001787 Nicotinamide adenine dinucleotide [cytosol] + 4.5e-05 Nicotinamide adenine dinucleotide - reduced [cytosol] + 0.000112 Nicotinamide adenine dinucleotide phosphate [cytosol] + 0.000335 Nicotinamide adenine dinucleotide phosphate - reduced [cytosol] + 0.012379 Ammonium [cytosol] + 0.000307 nickel [cytosol] + 0.012366 phosphatidylethanolamine (dihexadecanoyl, n-C16:0) [cytosol] + 0.031798 phosphatidylethanolamine (dihexadecanoyl, n-C16:0) [periplasm] + 0.009618 phosphatidylethanolamine (dihexadec-9enoyl, n-C16:1) [cytosol] + 0.024732 phosphatidylethanolamine (dihexadec-9enoyl, n-C16:1) [periplasm] + 0.004957 phosphatidylethanolamine (dioctadec-11-enoyl, n-C18:1) [cytosol] + 0.012747 phosphatidylethanolamine (dioctadec-11-enoyl, n-C18:1) [periplasm] + 0.005707 Phosphatidylglycerol (dihexadecanoyl, n-C16:0) [cytosol] + 0.004892 Phosphatidylglycerol (dihexadecanoyl, n-C16:0) [periplasm] + 0.004439 Phosphatidylglycerol (dihexadec-9-enoyl, n-C16:1) [cytosol] + 0.003805 Phosphatidylglycerol (dihexadec-9-enoyl, n-C16:1) [periplasm] + 0.002288 Phosphatidylglycerol (dioctadec-11-enoyl, n-C18:1) [cytosol] + 0.001961 Phosphatidylglycerol (dioctadec-11-enoyl, n-C18:1) [periplasm] + 0.180021 L-Phenylalanine [cytosol] + 0.000223 Protoheme [cytosol] + 0.214798 L-Proline [cytosol] + 0.03327 Putrescine [cytosol] + 0.000223 Pyridoxal 5'-phosphate [cytosol] + 0.000223 Ubiquinol-8 [cytosol] + 0.000223 Riboflavin [cytosol] + 0.209684 L-Serine [cytosol] + 0.000223 Siroheme [cytosol] + 0.004126 Sulfate [cytosol] + 0.006744 Spermidine [cytosol] + 9.8e-05 Succinyl-CoA [cytosol] + 0.000223 5,6,7,8-Tetrahydrofolate [cytosol] + 0.000223 Thiamine diphosphate [cytosol] + 0.246506 L-Threonine [cytosol] + 0.055234 L-Tryptophan [cytosol] + 0.133993 L-Tyrosine [cytosol] + 5.5e-05 Undecaprenyl diphosphate [cytosol] + 0.140101 UTP [cytosol] + 0.411184 L-Valine [cytosol] + 0.000324 Zinc [cytosol] => 53.95 ADP [cytosol] + 53.95 H+ [cytosol] + 53.9459 Phosphate [cytosol] + 0.749831 Diphosphate [cytosol]

Biomass reaction E. coli biomass objective function (iJO1366) - core - with 53.95 GAM estimate: 0.000223 10-Formyltetrahydrofolate [cytosol] + 2.6e-05 [2Fe-2S] iron-sulfur cluster [cytosol] + 0.000223 2-Octaprenyl-6-hydroxyphenol [cytosol] + 0.00026 [4Fe-4S] iron-sulfur cluster [cytosol] + 0.513689 L-Alanine [cytosol] + 0.000223 S-Adenosyl-L-methionine [cytosol] + 0.295792 L-Arginine [cytosol] + 0.241055 L-Asparagine [cytosol] + 0.241055 L-Aspartate [cytosol] + 54.1248 ATP [cytosol] + 0.000122 bis-molybdopterin guanine dinucleotide [cytosol] + 2e-06 Biotin [cytosol] + 0.005205 Calcium [cytosol] + 0.005205 Chloride [cytosol] + 0.000576 Coenzyme A [cytosol] + 2.5e-05 Co2+ [cytosol] + 0.133508 CTP [cytosol] + 0.000709 Cu2+ [cytosol] + 0.09158 L-Cysteine [cytosol] + 0.026166 dATP [cytosol] + 0.027017 dCTP [cytosol] + 0.027017 dGTP [cytosol] + 0.026166 dTTP [cytosol] + 0.000223 Flavin adenine dinucleotide oxidized [cytosol] + 0.006715 Fe2+ [cytosol] + 0.007808 Fe3+ [cytosol] + 0.26316 L-Glutamine [cytosol] + 0.26316 L-Glutamate [cytosol] + 0.612638 Glycine [cytosol] + 0.215096 GTP [cytosol] + 48.6015 H2O [cytosol] + 0.094738 L-Histidine [cytosol] + 0.290529 L-Isoleucine [cytosol] + 0.195193 potassium [cytosol] + 0.019456 KDO(2)-lipid IV(A) [extracellular space] + 0.450531 L-Leucine [cytosol] + 0.343161 L-Lysine [cytosol] + 0.153686 L-Methionine [cytosol] + 0.008675 magnesium [cytosol] + 0.000223 5,10-Methylenetetrahydrofolate [cytosol] + 0.000691 Mn2+ [cytosol] + 7e-06 Molybdate [cytosol] + 0.013894 two disacharide linked murein units, pentapeptide crosslinked tetrapeptide (A2pm->D-ala) (middle of chain) [periplasm] + 0.001831 Nicotinamide adenine dinucleotide [cytosol] + 0.000447 Nicotinamide adenine dinucleotide phosphate [cytosol] + 0.013013 Ammonium [cytosol] + 0.000323 nickel [cytosol] + 0.017868 phosphatidylethanolamine (dihexadecanoyl, n-C16:0) [cytosol] + 0.045946 phosphatidylethanolamine (dihexadecanoyl, n-C16:0) [periplasm] + 0.054154 phosphatidylethanolamine (dihexadec-9enoyl, n-C16:1) [cytosol] + 0.02106 phosphatidylethanolamine (dihexadec-9enoyl, n-C16:1) [periplasm] + 0.185265 L-Phenylalanine [cytosol] + 0.000223 Protoheme [cytosol] + 0.221055 L-Proline [cytosol] + 0.000223 Pyridoxal 5'-phosphate [cytosol] + 0.000223 Riboflavin [cytosol] + 0.215792 L-Serine [cytosol] + 0.000223 Siroheme [cytosol] + 0.004338 Sulfate [cytosol] + 0.000223 5,6,7,8-Tetrahydrofolate [cytosol] + 0.000223 Thiamine diphosphate [cytosol] + 0.253687 L-Threonine [cytosol] + 0.056843 L-Tryptophan [cytosol] + 0.137896 L-Tyrosine [cytosol] + 5.5e-05 Undecaprenyl diphosphate [cytosol] + 0.144104 UTP [cytosol] + 0.423162 L-Valine [cytosol] + 0.000341 Zinc [cytosol] => 53.95 ADP [cytosol] + 53.95 H+ [cytosol] + 53.9457 Phosphate [cytosol] + 0.773903 Diphosphate [cytosol]